A KEGG organism pathway
Organism: Mesorhizobium ciceri CC1192 (Prokaryotes > Bacteria > Alphaproteobacteria > Mesorhizobium)
Projected from a reference pathway through KEGG orthologs, so not all of it need apply to this organism.

Reactions
(5S,6S)-6-Amino-5-hydroxycyclohexa-1,3-diene-1-carboxylate <=> (1R,6S)-6-Amino-5-oxocyclohex-2-ene-1-carboxylate (R09707, EC 5.3.3.17). Catalysed by trans-2,3-dihydro-3-hydroxyanthranilate isomerase: A4R28_10425.
5-Methylphenazine-1-carboxylate => Pyocyanine. 5-Methylphenazine-1-carboxylate + NADH + Oxygen <=> Pyocyanine + NAD+ + CO2 + H2O (R11346, EC 1.14.13.218). Catalysed by 5-methylphenazine-1-carboxylate 1-monooxygenase: A4R28_13475.
Phenazine-1-carboxylate => 1-Hydroxyphenazine. Phenazine-1-carboxylate + NADH + Oxygen + H+ <=> 1-Hydroxyphenazine + NAD+ + CO2 + H2O (R11578, EC 1.14.13.218). Catalysed by 5-methylphenazine-1-carboxylate 1-monooxygenase: A4R28_13475.

The pathway described above: Phenazine biosynthesis - Mesorhizobium ciceri CC1192
KEGG pathway mcic00405
Class: Metabolism > Biosynthesis of other secondary metabolites
